One subsystem of BiGGr 562_13960, a genome-scale metabolic model of Escherichia coli (genome 562.13960): 268 reactions and 9 genes (part 2 of 2).
The model file names no subsystems; reactions are grouped by the subsystem or pathway that their identifiers have in BiGG, VMH, KEGG or MetaCyc, so a group may be only a fragment of its pathway.

- N-acetyl-D-glucosamine [extracellular space] <=> N-acetyl-D-glucosamine [periplasm]. N-Acetyl-D-glucosamine transport via diffusion (extracellular to periplasm), encoded by JNBFECAK_00238 or JNBFECAK_00979 or JNBFECAK_01377 or JNBFECAK_02215.
- L-methionine [extracellular space] <=> L-methionine [periplasm]. L-methionine transport via diffusion (extracellular to periplasm), encoded by JNBFECAK_00238 or JNBFECAK_00979 or JNBFECAK_01377 or JNBFECAK_02215.
- D-mannitol [extracellular space] <=> D-mannitol [periplasm]. mannitol transport via diffusion (extracellular to periplasm), encoded by JNBFECAK_01377 or JNBFECAK_02215 or JNBFECAK_00238 or JNBFECAK_00979.
- D-glucopyranose 6-phosphate(2-) [extracellular space] <=> D-glucopyranose 6-phosphate(2-) [periplasm]. glucose 6-phosphate transport via diffusion (extracellular to periplasm), encoded by JNBFECAK_00238 or JNBFECAK_00979 or JNBFECAK_01377 or JNBFECAK_02215.
- sodium(1+) [extracellular space] <=> sodium(1+) [periplasm]. sodium transport via diffusion (extracellular to periplasm), encoded by JNBFECAK_00238 or JNBFECAK_00979 or JNBFECAK_01377 or JNBFECAK_02215.
- molybdate [extracellular space] <=> molybdate [periplasm]. molybdate transport via diffusion (extracellular to periplasm), encoded by JNBFECAK_00238 or JNBFECAK_00979 or JNBFECAK_01377 or JNBFECAK_02215.
- nickel(2+) [extracellular space] <=> nickel(2+) [periplasm]. nickel transport via diffusion (extracellular to periplasm), encoded by JNBFECAK_00238 or JNBFECAK_00979 or JNBFECAK_01377 or JNBFECAK_02215.
- nicotinate [extracellular space] <=> nicotinate [periplasm]. Nicotinic acid transport via diffusion (extracellular to periplasm), encoded by JNBFECAK_00238 or JNBFECAK_00979 or JNBFECAK_01377 or JNBFECAK_02215.
- ammonium [extracellular space] <=> ammonium [periplasm]. ammonia transport via diffusion (extracellular to periplasm), encoded by JNBFECAK_01377 or JNBFECAK_02215 or JNBFECAK_00238 or JNBFECAK_00979.
- hydrogen peroxide [extracellular space] <=> hydrogen peroxide [periplasm]. hydrogen peroxide transport via diffusion (external), encoded by JNBFECAK_00238 or JNBFECAK_00979 or JNBFECAK_01377 or JNBFECAK_02215.
- adenine [extracellular space] <=> adenine [periplasm]. adenine transport via diffusion (extracellular to periplasm), encoded by JNBFECAK_00238 or JNBFECAK_00979 or JNBFECAK_01377 or JNBFECAK_02215.
- arsenite(3-) [extracellular space] <=> arsenite(3-) [periplasm]. arsenite transport via diffusion (extracellular to periplasm), encoded by JNBFECAK_00238 or JNBFECAK_00979 or JNBFECAK_01377 or JNBFECAK_02215.
- agmatinium(2+) [extracellular space] <=> agmatinium(2+) [periplasm]. agmatine transport via diffusion (extracellular to periplasm), encoded by JNBFECAK_00238 or JNBFECAK_00979 or JNBFECAK_01377 or JNBFECAK_02215.
- L-alanine [extracellular space] <=> L-alanine [periplasm]. L-alanine transport via diffusion (extracellular to periplasm), encoded by JNBFECAK_00238 or JNBFECAK_01377 or JNBFECAK_02215 or JNBFECAK_00979.
- beta-alanine [extracellular space] <=> beta-alanine [periplasm]. beta-alanine transport via diffusion (extracellular to periplasm), encoded by JNBFECAK_00238 or JNBFECAK_00979 or JNBFECAK_01377 or JNBFECAK_02215.
- D-alanine [extracellular space] <=> D-alanine [periplasm]. D-Alanine transport via diffusion (extracellular to periplasm), encoded by JNBFECAK_00238 or JNBFECAK_00979 or JNBFECAK_01377 or JNBFECAK_02215.
- 2-(alpha-D-mannosyl)-D-glycerate [extracellular space] <=> 2-(alpha-D-mannosyl)-D-glycerate [periplasm]. 2-O-alpha-mannosyl-D-glycerate transport via diffusion (extracellular to periplasm), encoded by JNBFECAK_00238 or JNBFECAK_00979 or JNBFECAK_01377 or JNBFECAK_02215.
- adenosine 5'-monophosphate(2-) [extracellular space] <=> adenosine 5'-monophosphate(2-) [periplasm]. AMP transport via diffusion (extracellular to periplasm), encoded by JNBFECAK_02215 or JNBFECAK_00238 or JNBFECAK_00979 or JNBFECAK_01377.
- D-fructofuranuronate [extracellular space] <=> D-fructofuranuronate [periplasm]. D-fructuronate transport via diffusion (extracellular), encoded by JNBFECAK_00238 or JNBFECAK_00979 or JNBFECAK_01377 or JNBFECAK_02215.
- aldehydo-L-arabinose [extracellular space] <=> aldehydo-L-arabinose [periplasm]. L-arabinose transport via diffusion (extracellular to periplasm), encoded by JNBFECAK_00238 or JNBFECAK_00979 or JNBFECAK_01377 or JNBFECAK_02215.
- L-argininium(1+) [extracellular space] <=> L-argininium(1+) [periplasm]. L-arginine transport via diffusion (extracellular to periplasm), encoded by JNBFECAK_00238 or JNBFECAK_00979 or JNBFECAK_01377 or JNBFECAK_02215.
- L-ascorbic acid [extracellular space] <=> L-ascorbic acid [periplasm]. L-ascorbate transport via diffusion (extracellular to periplasm), encoded by JNBFECAK_00238 or JNBFECAK_00979 or JNBFECAK_01377 or JNBFECAK_02215.
- D-glycerate [extracellular space] <=> D-glycerate [periplasm]. D-glycerate transport via diffusion (extracellular to periplasm), encoded by JNBFECAK_00238 or JNBFECAK_00979 or JNBFECAK_01377 or JNBFECAK_02215.
- butyrate [extracellular space] <=> butyrate [periplasm]. Butyrate transport via diffusion (extracellular to periplasm), encoded by JNBFECAK_00238 or JNBFECAK_00979 or JNBFECAK_01377 or JNBFECAK_02215.
- choline [extracellular space] <=> choline [periplasm]. choline transport via diffusion (extracellular to periplasm), encoded by JNBFECAK_00238 or JNBFECAK_00979 or JNBFECAK_01377 or JNBFECAK_02215.
- S-methyl-L-methionine [extracellular space] <=> S-methyl-L-methionine [periplasm]. S-methyl-L-methionine transport via diffusion (extracellular to periplasm), encoded by JNBFECAK_00238 or JNBFECAK_00979 or JNBFECAK_01377 or JNBFECAK_02215.
- iron(3+) [extracellular space] <=> iron(3+) [periplasm]. iron (III) transport via diffusion (extracellular to periplasm), encoded by JNBFECAK_00238 or JNBFECAK_00979 or JNBFECAK_01377 or JNBFECAK_02215.
- magnesium(2+) [extracellular space] <=> magnesium(2+) [periplasm]. magnesium (Mg+2) transport via diffusion (extracellular to periplasm), encoded by JNBFECAK_00238 or JNBFECAK_00979 or JNBFECAK_01377 or JNBFECAK_02215.
- zinc(2+) [extracellular space] <=> zinc(2+) [periplasm]. zinc (Zn+2) transport via diffusion (extracellular to periplasm), encoded by JNBFECAK_00238 or JNBFECAK_00979 or JNBFECAK_01377 or JNBFECAK_02215.
- cadmium(2+) [extracellular space] <=> cadmium(2+) [periplasm]. cadmium (Cd+2) transport via diffusion (extracellular to periplasm), encoded by JNBFECAK_00238 or JNBFECAK_00979 or JNBFECAK_01377 or JNBFECAK_02215.
- carbon dioxide [extracellular space] <=> carbon dioxide [periplasm]. CO2 transport via diffusion (extracellular to periplasm), encoded by JNBFECAK_00238 or JNBFECAK_00979 or JNBFECAK_01377 or JNBFECAK_02215.
- (R)-carnitine [extracellular space] <=> (R)-carnitine [periplasm]. L-carnitine transport via diffusion (extracellular to periplasm), encoded by JNBFECAK_00238 or JNBFECAK_00979 or JNBFECAK_01377 or JNBFECAK_02215.
- cobalt(2+) [extracellular space] <=> cobalt(2+) [periplasm]. cobalt (Co+2) transport via diffusion (extracellular to periplasm), encoded by JNBFECAK_00238 or JNBFECAK_00979 or JNBFECAK_01377 or JNBFECAK_02215.
- 2'-deoxyinosine [extracellular space] <=> 2'-deoxyinosine [periplasm]. deoxyinosine transport via diffusion (extracellular to periplasm), encoded by JNBFECAK_00238 or JNBFECAK_00979 or JNBFECAK_01377 or JNBFECAK_02215.
- 2'-deoxyinosine 5'-phosphate(2-) [extracellular space] <=> 2'-deoxyinosine 5'-phosphate(2-) [periplasm]. dIMP transport via diffusion (extracellular to periplasm), encoded by JNBFECAK_00238 or JNBFECAK_00979 or JNBFECAK_01377 or JNBFECAK_02215.
- dimethyl sulfide [extracellular space] <=> dimethyl sulfide [periplasm]. Dimethyl sulfide transport via diffusion (extracellular to periplasm), encoded by JNBFECAK_00238 or JNBFECAK_00979 or JNBFECAK_01377 or JNBFECAK_02215.
- cytosine [extracellular space] <=> cytosine [periplasm]. cytosine transport via diffusion (extracellular to periplasm), encoded by JNBFECAK_00238 or JNBFECAK_00979 or JNBFECAK_01377 or JNBFECAK_02215.
- cyanate [extracellular space] <=> cyanate [periplasm]. Cyanate transport via diffusion (extracellular to periplasm), encoded by JNBFECAK_02215 or JNBFECAK_00238 or JNBFECAK_00979 or JNBFECAK_01377.
- mercury(2+) [extracellular space] <=> mercury(2+) [periplasm]. mercury (Hg+2) transport via diffusion (extracellular to periplasm), encoded by JNBFECAK_00238 or JNBFECAK_00979 or JNBFECAK_01377 or JNBFECAK_02215.
- xanthosine [extracellular space] <=> xanthosine [periplasm]. xanthosine transport via diffusion (extracellular to periplasm), encoded by JNBFECAK_00238 or JNBFECAK_00979 or JNBFECAK_01377 or JNBFECAK_02215.
- L-cysteine zwitterion [extracellular space] <=> L-cysteine zwitterion [periplasm]. L-cysteine transport via diffusion (extracellular to periplasm), encoded by JNBFECAK_00238 or JNBFECAK_00979 or JNBFECAK_01377 or JNBFECAK_02215.
- cytidine [extracellular space] <=> cytidine [periplasm]. cytidine transport via diffusion (extracellular to periplasm), encoded by JNBFECAK_00238 or JNBFECAK_00979 or JNBFECAK_01377 or JNBFECAK_02215.
- dihydroxyacetone [extracellular space] <=> dihydroxyacetone [periplasm]. Dihydroxyacetone transport via diffusion (extracellular to periplasm), encoded by JNBFECAK_00238 or JNBFECAK_00979 or JNBFECAK_01377 or JNBFECAK_02215.
- ethanol [extracellular space] <=> ethanol [periplasm]. ethanol transport via diffusion (extracellular to periplasm), encoded by JNBFECAK_00238 or JNBFECAK_00979 or JNBFECAK_01377 or JNBFECAK_02215.
- decanoate [extracellular space] <=> decanoate [periplasm]. Decanoate transport via diffusion (extracellular to periplasm), encoded by JNBFECAK_00238 or JNBFECAK_00979 or JNBFECAK_01377 or JNBFECAK_02215.
- acetoacetate [extracellular space] <=> acetoacetate [periplasm]. acetoacetate transport via diffusion (extracellular to periplasm), encoded by JNBFECAK_00238 or JNBFECAK_00979 or JNBFECAK_01377 or JNBFECAK_02215.
- 2'-deoxyguanosine [extracellular space] <=> 2'-deoxyguanosine [periplasm]. deoxyguanosine transport via diffusion (extracellular to periplasm), encoded by JNBFECAK_00238 or JNBFECAK_00979 or JNBFECAK_01377 or JNBFECAK_02215.
- hydrogen sulfide [extracellular space] <=> hydrogen sulfide [periplasm]. h2s transport via diffusion (extracellular to periplasm), encoded by JNBFECAK_01377 or JNBFECAK_02215 or JNBFECAK_00238 or JNBFECAK_00979.
- tyraminium [extracellular space] <=> tyraminium [periplasm]. tyramine transport via diffusion (extracellular to periplasm), encoded by JNBFECAK_00238 or JNBFECAK_00979 or JNBFECAK_01377 or JNBFECAK_02215.
- cytidine 5'-monophosphate(2-) [extracellular space] <=> cytidine 5'-monophosphate(2-) [periplasm]. CMP transport via diffusion (extracellular to periplasm), encoded by JNBFECAK_00238 or JNBFECAK_00979 or JNBFECAK_01377 or JNBFECAK_02215.
- dUMP(2-) [extracellular space] <=> dUMP(2-) [periplasm]. dUMP transport via diffusion (extracellular to periplasm), encoded by JNBFECAK_00238 or JNBFECAK_00979 or JNBFECAK_01377 or JNBFECAK_02215.
- 5'-xanthylate(2-) [extracellular space] <=> 5'-xanthylate(2-) [periplasm]. XMP transport via diffusion (extracellular to periplasm), encoded by JNBFECAK_00238 or JNBFECAK_00979 or JNBFECAK_01377 or JNBFECAK_02215.
- formaldehyde [extracellular space] <=> formaldehyde [periplasm]. formaldehyde transport via diffusion (extracellular to periplasm), encoded by JNBFECAK_00238 or JNBFECAK_00979 or JNBFECAK_01377 or JNBFECAK_02215.
- copper(2+) [extracellular space] <=> copper(2+) [periplasm]. copper (Cu+2) transport via diffusion (extracellular to periplasm), encoded by JNBFECAK_01377 or JNBFECAK_02215 or JNBFECAK_00238 or JNBFECAK_00979.
- chloride [extracellular space] <=> chloride [periplasm]. chloride (Cl-1) transport via diffusion (extracellular to periplasm), encoded by JNBFECAK_00238 or JNBFECAK_00979 or JNBFECAK_01377 or JNBFECAK_02215.
- D-cysteine zwitterion [extracellular space] <=> D-cysteine zwitterion [periplasm]. D-cysteine transport via diffusion (extracellular to periplasm), encoded by JNBFECAK_00238 or JNBFECAK_00979 or JNBFECAK_01377 or JNBFECAK_02215.
- guanosine 5'-monophosphate(2-) [extracellular space] <=> guanosine 5'-monophosphate(2-) [periplasm]. GMP transport via diffusion (extracellular to periplasm), encoded by JNBFECAK_02215 or JNBFECAK_00238 or JNBFECAK_00979 or JNBFECAK_01377.
- IMP(2-) [extracellular space] <=> IMP(2-) [periplasm]. IMP transport via diffusion (extracellular to periplasm), encoded by JNBFECAK_00238 or JNBFECAK_00979 or JNBFECAK_01377 or JNBFECAK_02215.
- 1-(sn-glycero-3-O-phosphonato)-1D-myo-inositol [extracellular space] <=> 1-(sn-glycero-3-O-phosphonato)-1D-myo-inositol [periplasm]. glycero-3-phospho-1-inositol transport via diffusion (extracellular to periplasm), encoded by JNBFECAK_00238 or JNBFECAK_00979 or JNBFECAK_01377 or JNBFECAK_02215.
- sn-glycero-3-phosphoglycerol(1-) [extracellular space] <=> sn-glycero-3-phosphoglycerol(1-) [periplasm]. glycerophoglycerol transport via diffusion (extracellular to periplasm), encoded by JNBFECAK_00238 or JNBFECAK_00979 or JNBFECAK_01377 or JNBFECAK_02215.
- glycerophosphatidylethanolamine [extracellular space] <=> glycerophosphatidylethanolamine [periplasm]. glycero-3-phosphoethanolamine transport via diffusion (extracellular to periplasm), encoded by JNBFECAK_00979 or JNBFECAK_01377 or JNBFECAK_02215 or JNBFECAK_00238.
- choline alfoscerate [extracellular space] <=> choline alfoscerate [periplasm]. glycero-3-phosphocholine transport via diffusion (extracellular to periplasm), encoded by JNBFECAK_00238 or JNBFECAK_00979 or JNBFECAK_01377 or JNBFECAK_02215.
- uridine 5'-monophosphate(2-) [extracellular space] <=> uridine 5'-monophosphate(2-) [periplasm]. UMP transport via diffusion (extracellular to periplasm), encoded by JNBFECAK_00979 or JNBFECAK_01377 or JNBFECAK_02215 or JNBFECAK_00238.
- D-glucopyranose 1-phosphate(2-) [extracellular space] <=> D-glucopyranose 1-phosphate(2-) [periplasm]. D-glucose 1-phosphate transport via diffusion, encoded by JNBFECAK_00238 or JNBFECAK_00979 or JNBFECAK_01377 or JNBFECAK_02215.
- shikimate [extracellular space] <=> shikimate [periplasm]. shikimate transport via diffusion (extracellular to periplasm), encoded by JNBFECAK_00238 or JNBFECAK_00979 or JNBFECAK_01377 or JNBFECAK_02215.
- manganese(2+) [extracellular space] <=> manganese(2+) [periplasm]. Manganese (Mn+2) transport via diffusion (extracellular to periplasm), encoded by JNBFECAK_00238 or JNBFECAK_00979 or JNBFECAK_01377 or JNBFECAK_02215.
- alpha-D-galactose 1-phosphate(2-) [extracellular space] <=> alpha-D-galactose 1-phosphate(2-) [periplasm]. D-galactose 1-phosphate transport via diffusion (extracellular to periplasm), encoded by JNBFECAK_00238 or JNBFECAK_00979 or JNBFECAK_01377 or JNBFECAK_02215.
- superoxide [extracellular space] <=> superoxide [periplasm]. superoxide anion transport via diffusion (extracellular to periplasm), encoded by JNBFECAK_01377 or JNBFECAK_02215 or JNBFECAK_00238 or JNBFECAK_00979.
- L-homoserine [extracellular space] <=> L-homoserine [periplasm]. L-homoserine transport via diffusion (extracellular to periplasm), encoded by JNBFECAK_00238 or JNBFECAK_00979 or JNBFECAK_01377 or JNBFECAK_02215.
- sulfur dioxide [extracellular space] <=> sulfur dioxide [periplasm]. SO2 transport via diffusion (extracellular to periplasm), encoded by JNBFECAK_00238 or JNBFECAK_00979 or JNBFECAK_01377 or JNBFECAK_02215.
- 2'-deoxyadenosine 5'-monophosphate(2-) [extracellular space] <=> 2'-deoxyadenosine 5'-monophosphate(2-) [periplasm]. dAMP transport via diffusion (extracellular to periplasm), encoded by JNBFECAK_00238 or JNBFECAK_00979 or JNBFECAK_01377 or JNBFECAK_02215.
- 2'-deoxycytosine 5'-monophosphate(2-) [extracellular space] <=> 2'-deoxycytosine 5'-monophosphate(2-) [periplasm]. dCMP transport via diffusion (extracellular to periplasm), encoded by JNBFECAK_00238 or JNBFECAK_00979 or JNBFECAK_01377 or JNBFECAK_02215.
- 2'-deoxyguanosine 5'-monophosphate(2-) [extracellular space] <=> 2'-deoxyguanosine 5'-monophosphate(2-) [periplasm]. dGMP transport via diffusion (extracellular to periplasm), encoded by JNBFECAK_00238 or JNBFECAK_00979 or JNBFECAK_01377 or JNBFECAK_02215.
- dTMP(2-) [extracellular space] <=> dTMP(2-) [periplasm]. dTMP transport via diffusion (extracellular to periplasm), encoded by JNBFECAK_00238 or JNBFECAK_00979 or JNBFECAK_01377 or JNBFECAK_02215.
- O-acetyl-L-serine [extracellular space] <=> O-acetyl-L-serine [periplasm]. O-Acetyl-L-serine transport via diffusion (extracellular to periplasm), encoded by JNBFECAK_01377 or JNBFECAK_02215 or JNBFECAK_00238 or JNBFECAK_00979.
- D-alanyl-D-alanine zwitterion [extracellular space] <=> D-alanyl-D-alanine zwitterion [periplasm]. D-alanyl-D-alanine (DalaDala) transport via diffusion (extracellular to periplasm), encoded by JNBFECAK_00238 or JNBFECAK_00979 or JNBFECAK_01377 or JNBFECAK_02215.
- (S)-malate(2-) [extracellular space] <=> (S)-malate(2-) [periplasm]. Malate transport via diffusion (extracellular to periplasm), encoded by JNBFECAK_00238 or JNBFECAK_00979 or JNBFECAK_01377 or JNBFECAK_02215.
- nitrate [extracellular space] <=> nitrate [periplasm]. nitrate transport via diffusion (extracellular to periplasm), encoded by JNBFECAK_01377 or JNBFECAK_00238 or JNBFECAK_00979 or JNBFECAK_02215.
- D-ribofuranose [extracellular space] <=> D-ribofuranose [periplasm]. ribose transport via diffusion (extracellular to periplasm), encoded by JNBFECAK_00238 or JNBFECAK_00979 or JNBFECAK_01377 or JNBFECAK_02215.
- thiamine(1+) [extracellular space] <=> thiamine(1+) [periplasm]. Thiamine transport via diffusion (extracellular to periplasm), encoded by JNBFECAK_00238 or JNBFECAK_00979 or JNBFECAK_01377 or JNBFECAK_02215.
- L-xylulose [extracellular space] <=> L-xylulose [periplasm]. L-xylulose transport via diffusion (extracellular to periplasm), encoded by JNBFECAK_00238 or JNBFECAK_00979 or JNBFECAK_01377 or JNBFECAK_02215.
- aldehydo-D-allose [extracellular space] <=> aldehydo-D-allose [periplasm]. Allose transport via diffusion (extracellular to periplasm), encoded by JNBFECAK_00979 or JNBFECAK_00238 or JNBFECAK_01377 or JNBFECAK_02215.
- 3,4-dihydroxyphenylacetaldehyde [extracellular space] <=> 3,4-dihydroxyphenylacetaldehyde [periplasm]. dihydroxyphenylacetaldehyde transport via diffusion (extracellular to periplasm), encoded by JNBFECAK_00238 or JNBFECAK_00979 or JNBFECAK_01377 or JNBFECAK_02215.
- L-proline [extracellular space] <=> L-proline [periplasm]. L-proline transport via diffusion (extracellular to periplasm), encoded by JNBFECAK_01377 or JNBFECAK_02215 or JNBFECAK_00238 or JNBFECAK_00979.
- guanosine [extracellular space] <=> guanosine [periplasm]. guanosine transport via diffusion (extracellular to periplasm), encoded by JNBFECAK_00238 or JNBFECAK_00979 or JNBFECAK_01377 or JNBFECAK_02215.
- D-glucitol [extracellular space] <=> D-glucitol [periplasm]. D-sorbitol transport via diffusion (extracellular to periplasm), encoded by JNBFECAK_00238 or JNBFECAK_00979 or JNBFECAK_01377 or JNBFECAK_02215.
- formate [extracellular space] <=> formate [periplasm]. formate transport via diffusion (extracellular to periplasm), encoded by JNBFECAK_00238 or JNBFECAK_00979 or JNBFECAK_01377 or JNBFECAK_02215.
- 2-oxoglutarate(2-) [extracellular space] <=> 2-oxoglutarate(2-) [periplasm]. alpha-ketoglutarate transport via diffusion (extracellular to periplasm), encoded by JNBFECAK_00238 or JNBFECAK_00979 or JNBFECAK_01377 or JNBFECAK_02215.
- 1-(5-hydroxy-2-oxo-2,3-dihydroimidazol-4-yl)urea [extracellular space] <=> 1-(5-hydroxy-2-oxo-2,3-dihydroimidazol-4-yl)urea [periplasm]. allantoin transport via diffusion (extracellular to periplasm), encoded by JNBFECAK_00238 or JNBFECAK_00979 or JNBFECAK_01377 or JNBFECAK_02215.
- L-asparagine [extracellular space] <=> L-asparagine [periplasm]. L-asparagine transport via diffusion (extracellular to periplasm), encoded by JNBFECAK_00238 or JNBFECAK_00979 or JNBFECAK_01377 or JNBFECAK_02215.
- propanal [extracellular space] <=> propanal [periplasm]. propanal transport via diffusion (extracellular to periplasm), encoded by JNBFECAK_00238 or JNBFECAK_00979 or JNBFECAK_01377 or JNBFECAK_02215.
- calcium(2+) [extracellular space] <=> calcium(2+) [periplasm]. calcium (Ca+2) transport via diffusion (extracellular to periplasm) (EC 3.6.3.8), encoded by JNBFECAK_00238 or JNBFECAK_00979 or JNBFECAK_01377 or JNBFECAK_02215.
- copper(1+) [extracellular space] <=> copper(1+) [periplasm]. copper (Cu+1) transport via diffusion (extracellular to periplasm), encoded by JNBFECAK_00238 or JNBFECAK_00979 or JNBFECAK_01377 or JNBFECAK_02215.
- (R)-propane-1,2-diol [extracellular space] <=> (R)-propane-1,2-diol [periplasm]. (R)-Propane-1,2-diol transport via diffusion (extracellular to periplasm), encoded by JNBFECAK_00238 or JNBFECAK_00979 or JNBFECAK_01377 or JNBFECAK_02215.
- L-prolinylglycine zwitterion [extracellular space] <=> L-prolinylglycine zwitterion [periplasm]. L-Prolinylglycine transport via diffusion (extracellular to periplasm), encoded by JNBFECAK_00238 or JNBFECAK_00979 or JNBFECAK_01377 or JNBFECAK_02215.
- beta-D-fructofuranose 6-phosphate(2-) [extracellular space] <=> beta-D-fructofuranose 6-phosphate(2-) [periplasm]. fructose 6-phosphate transport via diffusion (extracellular to periplasm), encoded by JNBFECAK_00238 or JNBFECAK_00979 or JNBFECAK_01377 or JNBFECAK_02215.
- alpha-D-glucosamine 6-phosphate(1-) [extracellular space] <=> alpha-D-glucosamine 6-phosphate(1-) [periplasm]. D-glucosamine 6-phosphate transport via diffusion (extracellular to periplasm), encoded by JNBFECAK_00238 or JNBFECAK_00979 or JNBFECAK_01377 or JNBFECAK_02215.
- L-cysteinylglycine zwitterion [extracellular space] <=> L-cysteinylglycine zwitterion [periplasm]. L-Cysteinylglycine transport via diffusion (extracellular to periplasm), encoded by JNBFECAK_00238 or JNBFECAK_00979 or JNBFECAK_01377 or JNBFECAK_02215.
- glutathione disulfide(2-) [extracellular space] <=> glutathione disulfide(2-) [periplasm]. glutathione (ox) transport via diffusion (extracellular to periplasm), encoded by JNBFECAK_00238 or JNBFECAK_00979 or JNBFECAK_01377 or JNBFECAK_02215.
- glutathionate(1-) [extracellular space] <=> glutathionate(1-) [periplasm]. glutathione transport via diffusion (extracellular to periplasm), encoded by JNBFECAK_00238 or JNBFECAK_00979 or JNBFECAK_01377 or JNBFECAK_02215.
- L-galactonate [extracellular space] <=> L-galactonate [periplasm]. L-galactonate transport via diffusion (extracellular to periplasm), encoded by JNBFECAK_02215 or JNBFECAK_01377 or JNBFECAK_00979 or JNBFECAK_00238.
- (R)-malate(2-) [extracellular space] <=> (R)-malate(2-) [periplasm]. D-Malate transport via diffusion (extracellular to periplasm), encoded by JNBFECAK_01377 or JNBFECAK_02215 or JNBFECAK_00238 or JNBFECAK_00979.
- orotate [extracellular space] <=> orotate [periplasm]. Orotate transport via diffusion (extracellular to periplasm), encoded by JNBFECAK_01377 or JNBFECAK_00979 or JNBFECAK_02215 or JNBFECAK_00238.
- 5-dehydro-D-gluconate [extracellular space] <=> 5-dehydro-D-gluconate [periplasm]. 5-Dehydro-D-gluconate transport via diffusion (extracellular to periplasm), encoded by JNBFECAK_01377 or JNBFECAK_00238 or JNBFECAK_00979 or JNBFECAK_02215.
- tungstate [extracellular space] <=> tungstate [periplasm]. tungstate transport via diffusion (extracellular to periplasm), encoded by JNBFECAK_00979 or JNBFECAK_02215 or JNBFECAK_01377 or JNBFECAK_00238.
- S-methyl-5-thio-D-ribofuranose [extracellular space] <=> S-methyl-5-thio-D-ribofuranose [periplasm]. 5-Methylthio-D-ribose transport via proton diffusion (extracellular to periplasm), encoded by JNBFECAK_01377 or JNBFECAK_00979 or JNBFECAK_02215 or JNBFECAK_00238.
- propionate [extracellular space] <=> propionate [periplasm]. propionate transport via diffusion, encoded by JNBFECAK_00238 or JNBFECAK_01377 or JNBFECAK_00979 or JNBFECAK_02215.
- psicosyllysine(1+) [extracellular space] <=> psicosyllysine(1+) [periplasm]. psicoselysine transporter via diffusion (extracellular), encoded by JNBFECAK_00979 or JNBFECAK_02215 or JNBFECAK_01377 or JNBFECAK_00238.
- thymine [extracellular space] <=> thymine [periplasm]. thymine transport via diffusion (extracellular to periplasm), encoded by JNBFECAK_00238 or JNBFECAK_01377 or JNBFECAK_02215 or JNBFECAK_00979.
- L-alanyl-D-glutamate(1-) [extracellular space] <=> L-alanyl-D-glutamate(1-) [periplasm]. L-alanyl-D-glutamate transport via diffusion (extracellular to periplasm), encoded by JNBFECAK_02215 or JNBFECAK_01377 or JNBFECAK_00238 or JNBFECAK_00979.
- 3-hydroxypropionate [extracellular space] <=> 3-hydroxypropionate [periplasm]. 3-hydroxypropionate transport via diffusion (extracellular to periplasm), encoded by JNBFECAK_01377 or JNBFECAK_00979 or JNBFECAK_02215 or JNBFECAK_00238.
- minocycline zwitterion [extracellular space] <=> minocycline zwitterion [periplasm]. Minocycline transport via diffusion (extracellular to periplasm), encoded by JNBFECAK_01377 or JNBFECAK_00238 or JNBFECAK_00979 or JNBFECAK_02215.
- doxorubicin [extracellular space] <=> doxorubicin [periplasm]. Doxorubicin transport via diffusion (extracellular to periplasm), encoded by JNBFECAK_00979 or JNBFECAK_02215 or JNBFECAK_01377 or JNBFECAK_00238.
- selenate [extracellular space] <=> selenate [periplasm]. selenate transport via diffusion (extracellular to periplasm), encoded by JNBFECAK_01377 or JNBFECAK_00979 or JNBFECAK_02215 or JNBFECAK_00238.
- methanol [extracellular space] <=> methanol [periplasm]. Methanol transport via diffusion (extracellular to periplasm), encoded by JNBFECAK_00979 or JNBFECAK_01377 or JNBFECAK_02215 or JNBFECAK_00238.
- tetracycline zwitterion [extracellular space] <=> tetracycline zwitterion [periplasm]. Tetracycline transport via diffusion (extracellular to periplasm), encoded by JNBFECAK_00979 or JNBFECAK_00238 or JNBFECAK_01377 or JNBFECAK_02215.
- chloramphenicol [extracellular space] <=> chloramphenicol [periplasm]. Chloramphenicol transport via diffusion (extracellular to periplasm), encoded by JNBFECAK_02215 or JNBFECAK_00979 or JNBFECAK_01377 or JNBFECAK_00238.
- L-alanyl-L-glutamate(1-) [extracellular space] <=> L-alanyl-L-glutamate(1-) [periplasm]. L-alanyl-L-glutamate transport via diffusion (extracellular to periplasm), encoded by JNBFECAK_01377 or JNBFECAK_00238 or JNBFECAK_00979 or JNBFECAK_02215.
- selenite(2-) [extracellular space] <=> selenite(2-) [periplasm]. selenite transport via diffusion (extracellular to periplasm), encoded by JNBFECAK_01377 or JNBFECAK_00979 or JNBFECAK_02215 or JNBFECAK_00238.
- D-tartrate(2-) [extracellular space] <=> D-tartrate(2-) [periplasm]. D-tartrate transport via diffusion (extracellular to periplasm), encoded by JNBFECAK_01377 or JNBFECAK_02215 or JNBFECAK_00238 or JNBFECAK_00979.
- biotinate [extracellular space] <=> biotinate [periplasm]. Biotin transport via diffusion (extracellular to periplasm), encoded by JNBFECAK_02215 or JNBFECAK_01377 or JNBFECAK_00238 or JNBFECAK_00979.
- hydroquinone O-beta-D-glucopyranoside [extracellular space] => hydroquinone O-beta-D-glucopyranoside [periplasm]. arbutin transport via diffusion (extracellular to periplasm), encoded by JNBFECAK_02215 or JNBFECAK_00979 or JNBFECAK_01377 or JNBFECAK_00238.
- pyridoxal [extracellular space] <=> pyridoxal [periplasm]. pyridoxal transport via diffusion (extracellular), encoded by JNBFECAK_02215 or JNBFECAK_00979 or JNBFECAK_01377 or JNBFECAK_00238.
- pyridoxine [extracellular space] <=> pyridoxine [periplasm]. pyridoxine transport via diffusion (extracellular), encoded by JNBFECAK_02215 or JNBFECAK_00979 or JNBFECAK_01377 or JNBFECAK_00238.
- D-xylonate [extracellular space] <=> D-xylonate [periplasm]. D-xylonate transport via diffusion (extracellular), encoded by JNBFECAK_01377 or JNBFECAK_00979 or JNBFECAK_02215.
- pyridoxaminium(1+) [extracellular space] <=> pyridoxaminium(1+) [periplasm]. pyridoxamine transport via diffusion (extracellular), encoded by JNBFECAK_02215 or JNBFECAK_00979 or JNBFECAK_01377 or JNBFECAK_00238.
- pseudouridine [extracellular space] <=> pseudouridine [periplasm]. Pseudouridine transport via diffusion (extracellular to periplasm), encoded by JNBFECAK_00979 or JNBFECAK_01377 or JNBFECAK_02215 or JNBFECAK_00238.
- N,N'-diacetylchitobiose [extracellular space] <=> N,N'-diacetylchitobiose [periplasm]. chitobiose transport via diffusion (extracellular to periplasm), encoded by JNBFECAK_02215 or JNBFECAK_00979 or JNBFECAK_01377 or JNBFECAK_00238 or JNBFECAK_00672.
- (S)-carnitine [extracellular space] <=> (S)-carnitine [periplasm]. D-carnitine transport via diffusion (extracellular to periplasm), encoded by JNBFECAK_01377 or JNBFECAK_02215 or JNBFECAK_00238 or JNBFECAK_00979.
- cellobiose [extracellular space] <=> cellobiose [periplasm]. Cellobiose transport via diffusion (extracellular to periplasm), encoded by JNBFECAK_00238 or JNBFECAK_01377 or JNBFECAK_00979 or JNBFECAK_02215.
- 7H-purine-2,6,8-triol [extracellular space] <=> 7H-purine-2,6,8-triol [periplasm]. uric acid transport, encoded by JNBFECAK_02215 or JNBFECAK_00238 or JNBFECAK_00979 or JNBFECAK_01377.
- fluoride [periplasm] <=> fluoride [extracellular space]. Fluoride transport via diffusion, encoded by JNBFECAK_00238 or JNBFECAK_00979 or JNBFECAK_02215 or JNBFECAK_01377.
- L-cystine [extracellular space] <=> L-cystine [periplasm]. L cystine transport via diffusion extracellular to periplasm, encoded by JNBFECAK_00979 or JNBFECAK_00238 or JNBFECAK_01377 or JNBFECAK_02215.
- (-)-quinic acid [extracellular space] <=> (-)-quinic acid [periplasm]. Quinate transport via diffusion (extracellular to periplasm), encoded by JNBFECAK_02215 or JNBFECAK_01377 or JNBFECAK_00238 or JNBFECAK_00979.

Subsystem: Transport, Outer Membrane Porin